Thiamine metabolism in uncultured Ruminococcus sp ERR1022393
Subsystem of AGORA2 uncultured Ruminococcus sp ERR1022393, a genome-scale metabolic model of uncultured Ruminococcus sp ERR1022393, version 2.01. It holds 7 reactions and 6 genes.

reaction | equation | compartment | EC | gene rule | PMID
AMPMS2: 4-amino-2-methyl-5-phosphomethylpyrimidine synthetase | 5-amino-1-(5-phospho-D-ribosyl)imidazole + H2O + NAD+ → 4-Amino-2-methyl-5-phosphomethylpyrimidine + 2 Formate + 3 H+ + NADH | cytosol | - | uncultured_Ruminococcus_sp_ERR1022393.RAST.CDS.5936 | -
PMPK: phosphomethylpyrimidine kinase | 4-Amino-2-methyl-5-phosphomethylpyrimidine + ATP → 2-Methyl-4-amino-5-hydroxymethylpyrimidine diphosphate + ADP | cytosol | 2.7.4.7 | uncultured_Ruminococcus_sp_ERR1022393.RAST.CDS.5937 | -
TMPPP: thiamine-phosphate diphosphorylase | 2-Methyl-4-amino-5-hydroxymethylpyrimidine diphosphate + 4-Methyl-5-(2-phosphoethyl)-thiazole + H+ → Diphosphate + Thiamin monophosphate | cytosol | 2.5.1.3 | uncultured_Ruminococcus_sp_ERR1022393.RAST.CDS.5931 | -
AMPMS3: 4-amino-2-methyl-5-phosphomethylpyrimidine synthetase | 5-amino-1-(5-phospho-D-ribosyl)imidazole + S-Adenosyl-L-methionine → 4-Amino-2-methyl-5-phosphomethylpyrimidine + carbon monoxide + 5-Deoxyadenosine + Formate + 2 H+ + L-methionine | cytosol | - | uncultured_Ruminococcus_sp_ERR1022393.RAST.CDS.5936 | -
HETZK: hydroxyethylthiazole kinase | 4-Methyl-5-(2-hydroxyethyl)-thiazole + ATP → 4-Methyl-5-(2-phosphoethyl)-thiazole + ADP + H+ | cytosol | 2.7.1.50 | uncultured_Ruminococcus_sp_ERR1022393.RAST.CDS.5934 | -
HMPK1: hydroxymethylpyrimidine kinase (ATP) | 4-Amino-5-hydroxymethyl-2-methylpyrimidine + ATP → 4-Amino-2-methyl-5-phosphomethylpyrimidine + ADP + H+ | cytosol | 2.7.1.49 | uncultured_Ruminococcus_sp_ERR1022393.RAST.CDS.5937 | -
TMDPK: Thiamin Pyrophosphokinase (Ec 2.7.6.2) | ATP + Thiamin → AMP + H+ + Thiamine diphosphate | cytosol | 2.7.6.2 | uncultured_Ruminococcus_sp_ERR1022393.RAST.CDS.846 or uncultured_Ruminococcus_sp_ERR1022393.RAST.CDS.5212 | -